AGORA2 Staphylococcus aureus A9765: Vitamin B12 metabolism
Organism: Staphylococcus aureus A9765
11 reactions and 3 genes.

reaction | equation | compartment | EC | gene rule | PMID
Cobinamide adenyltransferase | ATP + Cobinamide + H+ <=> Adenosyl cobinamide + triphosphate(5-) | cytosol | 2.5.1.17 | - | -
Adenosyl cobinamide kinase | Adenosyl cobinamide + ATP => Adenosyl cobinamide phosphate + ADP + H+ | cytosol | 2.7.1.156 | - | -
Adenosyl cobinamide phosphate guanyltransferase | Adenosyl cobinamide phosphate + GTP + H+ => Adenosine-GDP-cobinamide + Diphosphate | cytosol | 2.7.1.156 | - | -
Adenosylcobalamin 5-phosphate synthase | Adenosine-GDP-cobinamide + N1-(alpha-D-ribosyl)-5,6-dimethylbenzimidazole => Adenosylcobalamin + GMP + H+ | cytosol | 3.1.3.73 | - | -
cob(I)alamin adenosyltransferase | ATP + Cob(I)alamin + H+ <=> Adenosylcobalamin + triphosphate(5-) | cytosol | 2.5.1.17 | - | -
Oxygen Independent coproporphyrinogen-III oxidase | 2 S-Adenosyl-L-methionine + Coproporphyrinogen III => 2 CO2 + 2 5-Deoxyadenosine + 2 L-methionine + Protoporphyrinogen IX | cytosol | 1.3.99.22 | - | -
alpha-ribazole 5-phosphate phosphatase | N1-(5-Phospho-alpha-D-ribosyl)-5,6-dimethylbenzimidazole + H2O => phosphate + N1-(alpha-D-ribosyl)-5,6-dimethylbenzimidazole | cytosol | 3.1.3.- | - | -
S adenosyl L methionine uroporphyrinogen III C methyltransferase | S-Adenosyl-L-methionine + Uroporphyrinogen III <=> S-Adenosyl-L-homocysteine + H+ + Precorrin 1 | cytosol | - | SAPG_RS07070 | -
S adenosyl L methionine precorrin 1 C methyltransferase | S-Adenosyl-L-methionine + Precorrin 1 <=> S-Adenosyl-L-homocysteine + dihydrosirohydrochlorin | cytosol | - | SAPG_RS07070 | -
sirohydrochlorin dehydrogenase (NAD) | dihydrosirohydrochlorin + NAD+ => H+ + NADH + sirohydrochlorin | cytosol | 1.3.1.76, 2.1.1.107 | 553594.3.1407_1.peg or 553594.3.355_2.peg | -
sirohydrochlorin ferrochelatase | Fe2+ + sirohydrochlorin => 3 H+ + Siroheme | cytosol | 2.1.1.107, 1.3.1.76, 4.99.1.4 | - | -

Genes: SAPG_RS07070, 553594.3.1407_1.peg, 553594.3.355_2.peg